One subsystem of iJN1463_naringenin_mod (SBGlab/introduccion_a_FLYCOP), a genome-scale metabolic model of Pseudomonas putida KT2440: 45 reactions and 25 genes.
The model file names no subsystems; reactions are grouped by the subsystem or pathway that their identifiers have in BiGG, VMH, KEGG or MetaCyc, so a group may be only a fragment of its pathway.

reaction | equation | compartment | EC | gene rule | PMID
Acyl-CoA dehydrogenase (octadecanoyl-CoA) | Flavin adenine dinucleotide oxidized + Stearoyl-CoA (n-C18:0CoA) <-> Flavin adenine dinucleotide reduced + Trans-Octadec-2-enoyl-CoA | cytosol | - | PP_1893 or PP_0368 | -
3-hydroxyacyl-CoA dehydratase (3-hydroxyoctadecanoyl-CoA) | (S)-3-Hydroxyoctadecanoyl-CoA <-> H2O + Trans-Octadec-2-enoyl-CoA | cytosol | 4.2.1.134, 4.2.1.17 | PP_2136 or PP_2217 | -
3-hydroxyacyl-CoA dehydratase (3-hydroxyoctanoyl-CoA) | (S)-3-Hydroxyoctanoyl-CoA <-> H2O + Trans-Oct-2-enoyl-CoA | cytosol | 4.2.1.17, 4.2.1.74 | PP_2136 or PP_2217 or PP_2047 | -
Acyl-CoA dehydrogenase (octanoyl-CoA) | Flavin adenine dinucleotide oxidized + Octanoyl-CoA (n-C8:0CoA) <-> Flavin adenine dinucleotide reduced + Trans-Oct-2-enoyl-CoA | cytosol | 1.3.3.6, 1.3.8.7, 1.3.8.8 | PP_1893 or PP_2048 or PP_2039 | -
3-hydroxyacyl-CoA dehydratase (3-hydroxydecanoyl-CoA) | (S)-3-Hydroxydecanoyl-CoA <-> Trans-Dec-2-enoyl-CoA + H2O | cytosol | 4.2.1.17, 4.2.1.74 | PP_2136 or PP_2217 or PP_2047 | -
Acyl-CoA dehydrogenase (decanoyl-CoA) | Decanoyl-CoA (n-C10:0CoA) + Flavin adenine dinucleotide oxidized <-> Trans-Dec-2-enoyl-CoA + Flavin adenine dinucleotide reduced | cytosol | 1.3.99.3 | PP_1893 or PP_2048 or PP_2039 or PP_2437 | -
3-hydroxyacyl-CoA dehydratase (3-hydroxydodecanoyl-CoA) | (S)-3-Hydroxydodecanoyl-CoA <-> Trans-Dodec-2-enoyl-CoA + H2O | cytosol | 4.2.1.17, 4.2.1.74 | PP_2217 or PP_2136 or PP_2047 | -
Acyl-CoA dehydrogenase (dodecanoyl-CoA) | Dodecanoyl-CoA (n-C12:0CoA) + Flavin adenine dinucleotide oxidized <-> Trans-Dodec-2-enoyl-CoA + Flavin adenine dinucleotide reduced | cytosol | 1.3.3.6, 1.3.8.7, 1.3.8.8 | PP_1893 or PP_2048 or PP_2039 or PP_2437 | -
3-hydroxyacyl-CoA dehydratase (3-hydroxytetradecanoyl-CoA) | (S)-3-Hydroxytetradecanoyl-CoA <-> H2O + Trans-Tetradec-2-enoyl-CoA | cytosol | 4.2.1.17, 4.2.1.74 | PP_2217 or PP_2136 or PP_2047 | -
Acyl-CoA dehydrogenase (tetradecanoyl-CoA) | Flavin adenine dinucleotide oxidized + Tetradecanoyl-CoA (n-C14:0CoA) <-> Flavin adenine dinucleotide reduced + Trans-Tetradec-2-enoyl-CoA | cytosol | 1.3.3.6, 1.3.8.7, 1.3.8.8 | PP_1893 or PP_2048 or PP_2039 or PP_2437 | -
3-hydroxyacyl-CoA dehydratase (3-hydroxyhexadecanoyl-CoA) | (S)-3-Hydroxyhexadecanoyl-CoA <-> H2O + Trans-Hexadec-2-enoyl-CoA | cytosol | 4.2.1.17, 4.2.1.74 | PP_2217 or PP_2136 | -
Acyl-CoA dehydrogenase (hexadecanoyl-CoA) | Flavin adenine dinucleotide oxidized + Palmitoyl-CoA (n-C16:0CoA) <-> Flavin adenine dinucleotide reduced + Trans-Hexadec-2-enoyl-CoA | cytosol | 1.3.3.6, 1.3.8.7, 1.3.8.8 | PP_1893 or PP_0368 | -
3-hydroxyacyl-CoA dehydrogenase (acetoacetyl-CoA) | (S)-3-Hydroxybutanoyl-CoA + Nicotinamide adenine dinucleotide -> Acetoacetyl-CoA + H+ + Nicotinamide adenine dinucleotide - reduced | cytosol | 1.1.1.35 | PP_2136 or PP_2214 or PP_3755 | -
3-ketoacyl-CoA thiolase | Acetoacetyl-CoA + Coenzyme A -> 2 Acetyl-CoA | cytosol | 2.3.1.9 | PP_2137 or PP_2215 | -
Acetyl-CoA ACP transacylase | Acetyl-CoA + Acyl carrier protein <-> Acetyl-ACP + Coenzyme A | cytosol | 2.3.1.-, 2.3.1.179, 2.3.1.180 | PP_1915 and PP_4175 | -
Beta-ketoacyl-ACP synthase | Acetyl-ACP + H+ + Malonyl-[acyl-carrier protein] -> Acyl carrier protein + Acetoacetyl-ACP + CO2 | cytosol | 2.3.1.-, 2.3.1.179, 2.3.1.180 | PP_4175 | -
Malonyl-CoA-ACP transacylase | Acyl carrier protein + Malonyl CoA <-> Coenzyme A + Malonyl-[acyl-carrier protein] | cytosol | 2.3.1.-, 2.3.1.0, 2.3.1.39 | PP_1915 and PP_1913 | -
Beta-ketoacyl-ACP synthase (2) | Acetyl-CoA + H+ + Malonyl-[acyl-carrier protein] -> Acetoacetyl-ACP + CO2 + Coenzyme A | cytosol | 2.3.1.180 | PP_4379 or PP_4545 | -
Malonyl-ACP decarboxylase | H+ + Malonyl-[acyl-carrier protein] -> Acetyl-ACP + CO2 | cytosol | 2.3.1, 4.1.1.87 | PP_4175 | -
Acetyl-CoA C-acetyltransferase | 2 Acetyl-CoA <-> Acetoacetyl-CoA + Coenzyme A | cytosol | 2.3.1.9 | PP_2051 or PP_4636 or PP_3754 | -
Acetyl-CoA carboxylase | Acetyl-CoA + ATP + Bicarbonate -> ADP + H+ + Malonyl CoA + Phosphate | cytosol | 6.4.1.2 | PP_1607 and PP_0559 and PP_0558 and PP_1996 | -
3-hydroxyacyl-CoA dehydrogenase (3-oxohexanoyl-CoA) | (S)-3-Hydroxyhexanoyl-CoA + Nicotinamide adenine dinucleotide -> 3-Oxohexanoyl-CoA + H+ + Nicotinamide adenine dinucleotide - reduced | cytosol | 1.1.1.211, 1.1.1.35 | PP_2136 or PP_2214 | -
3-ketoacyl-CoA thiolase | 3-Oxohexanoyl-CoA + Coenzyme A -> Acetyl-CoA + Butanoyl-CoA | cytosol | - | PP_2137 or PP_2215 | -
Acyl-CoA dehydrogenase (butanoyl-CoA) | Butanoyl-CoA + Flavin adenine dinucleotide oxidized <-> Crotonoyl-CoA + Flavin adenine dinucleotide reduced | cytosol | 1.3.3.6, 1.3.8.1, 1.3.8.7 | PP_1893 or PP_2216 | -
3-hydroxyacyl-CoA dehydratase (3-hydroxybutanoyl-CoA) | (S)-3-Hydroxybutanoyl-CoA <-> Crotonoyl-CoA + H2O | cytosol | 4.2.1.150, 4.2.1.17, 4.2.1.55 | PP_2217 or PP_2136 | -
3-hydroxyacyl-CoA dehydrogenase (3-oxooctanoyl-CoA) | (S)-3-Hydroxyoctanoyl-CoA + Nicotinamide adenine dinucleotide -> 3-Oxooctanoyl-CoA + H+ + Nicotinamide adenine dinucleotide - reduced | cytosol | 1.1.1.211, 1.1.1.35 | PP_2136 or PP_2214 | -
3-ketoacyl-CoA thiolase | 3-Oxooctanoyl-CoA + Coenzyme A -> Acetyl-CoA + Hexanoyl-CoA (n-C6:0CoA) | cytosol | - | PP_2137 or PP_2215 | -
Acyl-CoA dehydrogenase (hexanoyl-CoA) | Flavin adenine dinucleotide oxidized + Hexanoyl-CoA (n-C6:0CoA) <-> Flavin adenine dinucleotide reduced + Trans-Hex-2-enoyl-CoA | cytosol | 1.3.99.3 | PP_2216 or PP_1893 or PP_2048 or PP_2039 | -
3-hydroxyacyl-CoA dehydratase (3-hydroxyhexanoyl-CoA) | (S)-3-Hydroxyhexanoyl-CoA <-> H2O + Trans-Hex-2-enoyl-CoA | cytosol | 4.2.1.17, 4.2.1.74 | PP_2217 or PP_2136 or PP_2047 | -
3-hydroxyacyl-CoA dehydrogenase (3-oxodecanoyl-CoA) | (S)-3-Hydroxydecanoyl-CoA + Nicotinamide adenine dinucleotide -> 3-Oxodecanoyl-CoA + H+ + Nicotinamide adenine dinucleotide - reduced | cytosol | 1.1.1.211, 1.1.1.35 | PP_2136 or PP_2214 | -
3-ketoacyl-CoA thiolase | 3-Oxodecanoyl-CoA + Coenzyme A -> Acetyl-CoA + Octanoyl-CoA (n-C8:0CoA) | cytosol | - | PP_2137 or PP_2215 | -
3-hydroxyacyl-CoA dehydrogenase (3-oxododecanoyl-CoA) | (S)-3-Hydroxydodecanoyl-CoA + Nicotinamide adenine dinucleotide -> 3-Oxododecanoyl-CoA + H+ + Nicotinamide adenine dinucleotide - reduced | cytosol | 1.1.1.211, 1.1.1.35 | PP_2136 or PP_2214 | -
3-ketoacyl-CoA thiolase | 3-Oxododecanoyl-CoA + Coenzyme A -> Acetyl-CoA + Decanoyl-CoA (n-C10:0CoA) | cytosol | - | PP_2137 or PP_2215 | -
3-hydroxyacyl-CoA dehydrogenase (3-oxotetradecanoyl-CoA) | (S)-3-Hydroxytetradecanoyl-CoA + Nicotinamide adenine dinucleotide -> 3-Oxotetradecanoyl-CoA + H+ + Nicotinamide adenine dinucleotide - reduced | cytosol | 1.1.1.211, 1.1.1.35 | PP_2136 or PP_2214 | -
3-ketoacyl-CoA thiolase | 3-Oxotetradecanoyl-CoA + Coenzyme A -> Acetyl-CoA + Dodecanoyl-CoA (n-C12:0CoA) | cytosol | - | PP_2137 or PP_2215 | -
3-hydroxyacyl-CoA dehydrogenase (3-oxohexadecanoyl-CoA) | (S)-3-Hydroxyhexadecanoyl-CoA + Nicotinamide adenine dinucleotide -> 3-Oxohexadecanoyl-CoA + H+ + Nicotinamide adenine dinucleotide - reduced | cytosol | 1.1.1.211, 1.1.1.35 | PP_2136 or PP_2214 | -
3-ketoacyl-CoA thiolase | 3-Oxohexadecanoyl-CoA + Coenzyme A -> Acetyl-CoA + Tetradecanoyl-CoA (n-C14:0CoA) | cytosol | - | PP_2137 or PP_2215 | -
3-hydroxyacyl-CoA dehydrogenase (3-oxooctadecanoyl-CoA) | (S)-3-Hydroxyoctadecanoyl-CoA + Nicotinamide adenine dinucleotide -> 3-Oxooctadecanoyl-CoA + H+ + Nicotinamide adenine dinucleotide - reduced | cytosol | 1.1.1.35 | PP_2136 or PP_2217 | -
Acetyl-CoA acyltransferase (hexadecanoyl-CoA), (r) | 3-Oxooctadecanoyl-CoA + Coenzyme A -> Acetyl-CoA + Palmitoyl-CoA (n-C16:0CoA) | cytosol | - | PP_2137 or PP_2215 | -
3-hydroxyacyl-CoA dehydrogenase (3-hydroxyacyl-CoA dehydrogenase (3-oxovaleryl-CoA)) | 3-Hydroxypentoyl-CoA + Nicotinamide adenine dinucleotide -> 3-Ocopentanoyl-CoA + H+ + Nicotinamide adenine dinucleotide - reduced | cytosol | - | PP_2214 or PP_2136 | -
Acetyl-CoA C-acyltransferase (3-oxovaleryl-CoA) | 3-Ocopentanoyl-CoA + Coenzyme A -> Acetyl-CoA + Propanoyl-CoA | cytosol | - | PP_2137 or PP_2215 | -
3-cis-2-trans-enoyl-CoA isomerase | Hexadecenoyl-CoA (n-C16:1CoA) -> Trans-Hexadec-2-enoyl-CoA | cytosol | 5.3.3.8 | PP_2136 | -
3-cis-2-trans-enoyl-CoA isomerase | Octadecenoyl-CoA (n-C18:1CoA) -> Trans-Octadec-2-enoyl-CoA | cytosol | 5.3.3.8 | PP_2136 | -
3-cis-2-trans-enoyl-CoA isomerase | Tetradecenoyl-CoA (n-C14:1CoA) -> Trans-Tetradec-2-enoyl-CoA | cytosol | 5.3.3.8 | PP_2136 | -
3-hydroxyacyl-CoA dehydratase (3-hydroxypentanoyl-CoA) | 3-Hydroxypentoyl-CoA <-> H2O + Pent-2-enoyl-CoA | cytosol | - | PP_2136 or PP_2217 | -

Subsystem: Membrane Lipid Metabolism